1235829.3 (emmamglass/Bacterial_Pathogens_GENRE_Database): Synthesis and degradation of ketone bodies
Organism: Streptococcus pyogenes A20
3 reactions and 3 genes.
The model file names no subsystems; reactions are grouped by the subsystem or pathway that their identifiers have in BiGG, VMH, KEGG or MetaCyc, so a group may be only a fragment of its pathway.
Identifiers like spy:SPy_1640 are KEGG genes, often of other species, which seem to stand in for this genome's matching genes.

1. 3-Hydroxybutanoate:Nad+ Oxidoreductase, Glyoxysome (rxn34633_c), EC 1.1.1.30
   (R)-3-Hydroxybutanoate + NAD <-> NADH + H+ + Acetoacetate  (cytosol)
   Genes: spy:SPy_1640

2. Succinyl-Coa:Acetoacetate Coa-Transferase (rxn00290_c), EC 2.8.3.5
   Acetoacetate + Succinyl-CoA <-> Succinate + Acetoacetyl-CoA  (cytosol)
   Genes: bfv:C628_06315

3. Hydroxymethylglutaryl Coa Synthase, Mitochondrial (rxn30395_c), EC 2.3.3.10, 4.1.3.5
   H2O + Acetyl-CoA + Acetoacetyl-CoA -> HMG-CoA + CoA + H+  (cytosol)
   Genes: spy:SPy_0881